Thiamine metabolism in Campylobacter jejuni subsp jejuni CG8421
Subsystem of AGORA2 Campylobacter jejuni subsp jejuni CG8421, a genome-scale metabolic model of Campylobacter jejuni subsp jejuni CG8421, version 2.01. It holds 10 reactions and 13 genes.

1. 4-amino-5-hydroxymethyl-2-methylpyrimidine synthetase
   5-amino-1-(5-phospho-D-ribosyl)imidazole + H2O => 4-Amino-5-hydroxymethyl-2-methylpyrimidine + glycolaldehyde + 0.5 O2 + phosphate  (cytosol)
   Genes: CJ8421_RS02245

2. hydroxymethylpyrimidine kinase (ATP), EC 2.7.1.49
   4-Amino-5-hydroxymethyl-2-methylpyrimidine + ATP => 4-Amino-2-methyl-5-phosphomethylpyrimidine + ADP + H+  (cytosol)
   Genes: CJ8421_RS05370

3. phosphomethylpyrimidine kinase, EC 2.7.4.7
   4-Amino-2-methyl-5-phosphomethylpyrimidine + ATP => 2-Methyl-4-amino-5-hydroxymethylpyrimidine diphosphate + ADP  (cytosol)
   Genes: 478547.3.605_18.peg

4. thiamine-phosphate diphosphorylase, EC 2.5.1.3
   2-Methyl-4-amino-5-hydroxymethylpyrimidine diphosphate + 4-Methyl-5-(2-phosphoethyl)-thiazole + H+ => Diphosphate + Thiamin monophosphate  (cytosol)
   Genes: CJ8421_RS05365

5. thiamine-phosphate kinase, EC 2.7.4.16
   ATP + Thiamin monophosphate => ADP + Thiamine diphosphate  (cytosol)
   Genes: WP_002860348.1 or CJ8421_RS07200

6. Thiamine-phosphate diphosphorylase
   2-Methyl-4-amino-5-hydroxymethylpyrimidine diphosphate + 4-Methyl-5-[2-(phosphonooxy)ethyl]-1,3-thiazole-2-carboxylate + 2 H+ <=> CO2 + Diphosphate + Thiamin monophosphate  (cytosol)
   Genes: 478547.3.604_5.peg

7. 4-amino-2-methyl-5-phosphomethylpyrimidine synthetase
   5-amino-1-(5-phospho-D-ribosyl)imidazole + H2O + NAD+ => 4-Amino-2-methyl-5-phosphomethylpyrimidine + 2 Formate + 3 H+ + NADH  (cytosol)

8. 4-amino-2-methyl-5-phosphomethylpyrimidine synthetase
   5-amino-1-(5-phospho-D-ribosyl)imidazole + S-Adenosyl-L-methionine => 4-Amino-2-methyl-5-phosphomethylpyrimidine + carbon monoxide + 5-Deoxyadenosine + Formate + 2 H+ + L-methionine  (cytosol)
   Genes: 478547.3.24_16.peg

9. Thiazole synthase
   1-deoxy-D-xylulose 5-phosphate + Iminoglycine + Thiocarboxy-[ThiS protein] <=> 2-[(2R,5Z)-2-Carboxy-4-methylthiazol-5(2H)-ylidene]ethyl phosphate + 2 H2O + H+ + [ThiS protein]  (cytosol)
   Genes: 478547.3.563.peg

10. thiazole phosphate synthesis
   ATP + L-cysteine + 1-deoxy-D-xylulose 5-phosphate + L-tyrosine => 4-Hydroxy-benzyl alcohol + 4-Methyl-5-(2-phosphoethyl)-thiazole + L-alanine + AMP + CO2 + H2O + H+ + Diphosphate  (cytosol)
   Genes: CJ8421_RS05200 and unknown gene and CJ8421_RS05190 and CJ8421_RS05195 and CJ8421_RS01170 and unknown gene